One subsystem of Andres (Talon-Jost/SynCom), a genome-scale metabolic model of an organism or community that the file does not name: 4 reactions and 17 genes.

1. 4-Oxalocrotonate carboxy-lyase, EC 4.1.1.77
   H+ + 4-Oxalocrotonate => CO2 + Oxopent-4-enoate  (cytosol)
   Genes: gnl_DSMZ_unitig_0_quiver_consensus_4343371_4344039

2. 2-Hydroxymuconate semialdehyde:NAD+ 6-oxidoreductase, EC 1.2.1.85
   H2O + NAD + 2-Hydroxymuconic semialdehyde <=> 2 H+ + NADH + 2-Hydroxymuconate  (cytosol)
   Genes: gnl_DSMZ_unitig_0_quiver_consensus_1271596_1270181 or gnl_DSMZ_unitig_0_quiver_consensus_2336076_2337554 or gnl_DSMZ_unitig_0_quiver_consensus_240730_242166 or gnl_DSMZ_unitig_0_quiver_consensus_2675802_2677316 or gnl_DSMZ_unitig_0_quiver_consensus_3129301_3130752 or gnl_DSMZ_unitig_0_quiver_consensus_3474543_3475964 or gnl_DSMZ_unitig_0_quiver_consensus_3929091_3930542 or gnl_DSMZ_unitig_0_quiver_consensus_398703_397282 or gnl_DSMZ_unitig_0_quiver_consensus_4098407_4096932 or gnl_DSMZ_unitig_0_quiver_consensus_4192404_4190944 or gnl_DSMZ_unitig_0_quiver_consensus_4339104_4340543 or gnl_DSMZ_unitig_0_quiver_consensus_5575875_5574460 or gnl_DSMZ_unitig_0_quiver_consensus_5932829_5931387 or gnl_DSMZ_unitig_0_quiver_consensus_6231957_6233459 or gnl_DSMZ_unitig_0_quiver_consensus_6529508_6530965 or gnl_DSMZ_unitig_0_quiver_consensus_6859512_6858040

3. 2-Oxo-5-methyl-cis-muconate carboxy-lyase, EC 4.1.1.77
   H+ + 2-Oxo-5-methyl-cis-muconate => CO2 + 2-Hydroxy-cis-hex-2,4-dienoate  (cytosol)
   Genes: gnl_DSMZ_unitig_0_quiver_consensus_4343371_4344039

4. 4-oxalocrotonate carboxy-lyase, EC 4.1.1.77
   H+ + (2Z)-5-oxohex-2-enedioate => CO2 + 2-keto-4-pentenoate  (cytosol)
   Genes: gnl_DSMZ_unitig_0_quiver_consensus_4343371_4344039

Genes: gnl_DSMZ_unitig_0_quiver_consensus_4343371_4344039, gnl_DSMZ_unitig_0_quiver_consensus_1271596_1270181, gnl_DSMZ_unitig_0_quiver_consensus_2336076_2337554, gnl_DSMZ_unitig_0_quiver_consensus_240730_242166, gnl_DSMZ_unitig_0_quiver_consensus_2675802_2677316, gnl_DSMZ_unitig_0_quiver_consensus_3129301_3130752, gnl_DSMZ_unitig_0_quiver_consensus_3474543_3475964, gnl_DSMZ_unitig_0_quiver_consensus_3929091_3930542, gnl_DSMZ_unitig_0_quiver_consensus_398703_397282, gnl_DSMZ_unitig_0_quiver_consensus_4098407_4096932, gnl_DSMZ_unitig_0_quiver_consensus_4192404_4190944, gnl_DSMZ_unitig_0_quiver_consensus_4339104_4340543, gnl_DSMZ_unitig_0_quiver_consensus_5575875_5574460, gnl_DSMZ_unitig_0_quiver_consensus_5932829_5931387, gnl_DSMZ_unitig_0_quiver_consensus_6231957_6233459, gnl_DSMZ_unitig_0_quiver_consensus_6529508_6530965, gnl_DSMZ_unitig_0_quiver_consensus_6859512_6858040

Subsystem: 2,3-dihydroxybenzoate degradation